One subsystem of Carboxydothermus hydrogenoformans Z-2901 (ModelSEED/ProjectNotebooks), a genome-scale metabolic model of Carboxydothermus hydrogenoformans: 3 reactions and 3 genes.
The model file names no subsystems; reactions are grouped by the subsystem or pathway that their identifiers have in BiGG, VMH, KEGG or MetaCyc, so a group may be only a fragment of its pathway.

1. D-Fructose 1-phosphate D-glyceraldehyde-3-phosphate-lyase, EC 4.1.2.13
   D-fructose-1-phosphate <-> Glycerone-phosphate + D-Glyceraldehyde  (cytosol)
   Genes: peg_816

2. D-Glucitol:NAD+ 2-oxidoreductase, EC 1.1.1.124, 1.1.1.138, 1.1.1.14
   Sorbitol + NAD <-> H+ + D-Fructose + NADH  (cytosol)
   Genes: peg_1350

3. D-Mannose 6-phosphate 1,6-phosphomutase, EC 5.4.2.8
   D-mannose-6-phosphate <-> D-Mannose1-phosphate  (cytosol)
   Genes: peg_1981

Genes: peg_816, peg_1350, peg_1981

Subsystem: Fructose and mannose metabolism